Path2Models BMID000000141375: Alanine, aspartate and glutamate metabolism
Organism: Yersinia pestis bv. Antiqua (strain Nepal516)
31 reactions and 30 genes.
The model assigns no subsystems; reactions are grouped by the KEGG pathway of their KEGG reaction, so a group may be only a fragment of its pathway. Arrows are two-way because the pipeline did not curate directions.

1. 5-phosphoribosylamine:diphosphate phospho-alpha-D-ribosyltransferase (glutamate-amidating), EC 2.4.2.14
   H2O + L-glutamine zwitterion + 5-phosphoribosyl diphosphate <-> diphosphate(3-) + 5-phosphonato-D-ribosylaminium(1-) + L-glutamate  (intracellular)
   Genes: YPN_2175

2. hydrogen-carbonate:L-glutamine amido-ligase (ADP-forming, carbamate-phosphorylating), EC 6.3.5.5
   H2O + 2 ATP + L-glutamine zwitterion + bicarbonate <-> 2 H(+) + carbamoyl phosphate(2-) + 2 ADP + L-glutamate + phosphate  (intracellular)
   Genes: YPN_0354 or YPN_0355

3. carbamoyl-phosphate:L-aspartate carbamoyltransferase, EC 2.1.3.2
   H(+) + N-carbamoyl-L-aspartate(2-) + phosphate <-> carbamoyl phosphate(2-) + L-aspartate(1-)  (intracellular)
   Genes: YPN_3470 or YPN_3471

4. IMP:L-aspartate ligase (GDP-forming), EC 6.3.4.4
   H(+) + IMP(2-) + L-aspartate(1-) + GTP <-> 2 H(+) + GDP(2-) + N(6)-(1,2-dicarboxylatoethyl)-AMP(4-) + phosphate  (intracellular)
   Genes: YPN_3293

5. N6-(1,2-dicarboxyethyl)AMP AMP-lyase (fumarate-forming), EC 4.3.2.2
   AMP + fumarate(2-) <-> N(6)-(1,2-dicarboxylatoethyl)-AMP(4-)  (intracellular)
   Genes: YPN_1995

6. L-aspartate:ammonia ligase (AMP-forming), EC 6.3.1.1, 6.3.5.4
   H(+) + diphosphate(3-) + AMP + L-asparagine zwitterion <-> NH4(+) + ATP + L-aspartate(1-)  (intracellular)
   Genes: YPN_0003 or YPN_1109 or YPN_1627 or YPN_2591

7. L-aspartate:L-glutamine amido-ligase (AMP-forming), EC 6.3.5.4
   H2O + ATP + L-glutamine zwitterion + L-aspartate(1-) <-> H(+) + diphosphate(3-) + AMP + L-asparagine zwitterion + L-glutamate  (intracellular)
   Genes: YPN_1109 or YPN_0003 or YPN_1627 or YPN_2591 or YPN_3439 or YPN_3440

8. L-Asparagine amidohydrolase, EC 3.5.1.1, 3.5.1.38, 3.5.5.4
   NH4(+) + L-aspartate(1-) <-> L-asparagine zwitterion + H2O  (intracellular)
   Genes: YPN_1627 or YPN_2591 or YPN_0003 or YPN_1109

9. L-Aspartate:2-oxoglutarate aminotransferase, EC 2.6.1.1
   oxaloacetate + L-glutamate <-> 2-oxoglutarate + L-aspartate(1-)  (intracellular)
   Genes: YPN_2567 or YPN_2152

10. L-Alanine:2-oxoglutarate aminotransferase, EC 2.6.1.2
   pyruvate + L-glutamate <-> 2-oxoglutarate + L-alanine zwitterion  (intracellular)
   Genes: YPN_2152 or YPN_2567

11. L-Glutamate:NADP+ oxidoreductase (transaminating), EC 1.4.1.13
   H(+) + 2-oxoglutarate + L-glutamine zwitterion + NADPH <-> NADP(+) + 2 L-glutamate  (intracellular)
   Genes: YPN_3439 or YPN_3440 or YPN_2567 or YPN_3620 or YPN_1109

12. L-glutamate:NAD+ oxidoreductase (transaminating), EC 1.4.1.14
   H(+) + NADH(2-) + 2-oxoglutarate + L-glutamine zwitterion <-> NAD(+) + 2 L-glutamate  (intracellular)
   Genes: YPN_3439 or YPN_3440 or YPN_2567 or YPN_3620 or YPN_1109

13. L-Glutamate:NADP+ oxidoreductase (deaminating), EC 1.4.1.13, 1.4.1.2, 1.4.1.3, 1.4.1.4
   H2O + NADP(+) + L-glutamate <-> H(+) + NH4(+) + 2-oxoglutarate + NADPH  (intracellular)
   Genes: YPN_3620 or YPN_2567 or YPN_3439 or YPN_3440

14. 4-aminobutanoate:2-oxoglutarate aminotransferase, EC 2.6.1.19
   4-oxobutanoate + L-glutamate <-> 4-aminobutanoate + 2-oxoglutarate  (intracellular)
   Genes: YPN_1294

15. 4-aminobutyrate transaminase (pyruvate dependent), EC 2.6.1.-, 2.6.1.96
   4-oxobutanoate + L-alanine zwitterion <-> 4-aminobutanoate + pyruvate  (intracellular)
   Genes: YPN_1294

16. L-Alanine:glyoxylate aminotransferase, EC 2.6.1.44
   pyruvate + glycine <-> L-alanine zwitterion + glyoxylate  (intracellular)
   Genes: YPN_2152

17. L-Alanine:NAD+ oxidoreductase (deaminating), EC 1.4.1.1
   H2O + L-alanine zwitterion + NAD(+) <-> H(+) + NADH(2-) + NH4(+) + pyruvate  (intracellular)
   Genes: YPN_2152

18. Succinate-semialdehyde:NAD+ oxidoreductase, EC 1.2.1.16, 1.2.1.24
   2 H(+) + NADH(2-) + succinate(2-) <-> 4-oxobutanoate + H2O + NAD(+)  (intracellular)
   Genes: YPN_2688 or YPN_3485

19. (S)-1-pyrroline-5-carboxylate:NAD+ oxidoreductase, EC 1.5.1.-, 1.5.1.12
   2 H2O + (S)-1-pyrroline-5-carboxylate + NAD(+) <-> H(+) + NADH(2-) + L-glutamate  (intracellular)
   Genes: YPN_2272

20. L-Glutamate:ammonia ligase (ADP-forming), EC 6.3.1.2
   H(+) + L-glutamine zwitterion + ADP + phosphate <-> NH4(+) + ATP + L-glutamate  (intracellular)
   Genes: YPN_0251 or YPN_3147

21. L-Glutamine amidohydrolase, EC 1.4.1.13, 1.4.7.1, 3.5.1.2, 3.5.1.38, 4.3.3.6, 6.3.5.4, 6.3.5.5
   H2O + L-glutamine zwitterion <-> NH4(+) + L-glutamate  (intracellular)
   Genes: YPN_3147 or YPN_0251

22. (S)-1-pyrroline-5-carboxylate:NADP+ oxidoreductase, EC 1.5.1.12
   2 H2O + (S)-1-pyrroline-5-carboxylate + NADP(+) <-> H(+) + NADPH + L-glutamate  (intracellular)
   Genes: YPN_2272

23. L-glutamine:D-fructose-6-phosphate isomerase (deaminating), EC 2.6.1.16
   L-glutamine zwitterion + beta-D-fructofuranose 6-phosphate(2-) <-> 2-ammonio-2-deoxy-D-glucopyranose 6-phosphate(1-) + L-glutamate  (intracellular)
   Genes: YPN_3975 or YPN_1113 or YPN_2001

24. L-glutamate:NAD+ oxidoreductase (deaminating), EC 1.4.1.2, 1.4.1.3, 1.4.1.4
   H2O + NAD(+) + L-glutamate <-> H(+) + NADH(2-) + NH4(+) + 2-oxoglutarate  (intracellular)
   Genes: YPN_3620 or YPN_2567 or YPN_3439 or YPN_3440

25. L-Aspartic acid:oxygen oxidoreductase (deaminating), EC 1.4.3.15, 1.4.3.16, 1.4.3.2
   H2O + dioxygen + L-aspartate(1-) <-> NH4(+) + hydrogen peroxide + oxaloacetate  (intracellular)
   Genes: YPN_1198

26. L-Aspartate ammonia-lyase, EC 3.5.1.38, 4.3.1.1
   NH4(+) + fumarate(2-) <-> L-aspartate(1-)  (intracellular)
   Genes: YPN_3322

27. aspartate racemase, EC 5.1.1.13
   D-aspartate(1-) <-> L-aspartate(1-)  (intracellular)
   Genes: YPN_2188

28. L-Citrulline:L-aspartate ligase (AMP-forming), EC 6.3.4.5
   H(+) + diphosphate(3-) + AMP + (N(omega)-L-arginino)succinate(1-) <-> L-citrulline zwitterion + ATP + L-aspartate(1-)  (intracellular)
   Genes: YPN_2410

29. L-alanine:oxaloacetate aminotransferase, EC 2.6.1.12
   pyruvate + L-aspartate(1-) <-> L-alanine zwitterion + oxaloacetate  (intracellular)
   Genes: YPN_2152

30. Succinate-semialdehyde:NADP+ oxidoreductase, EC 1.2.1.16, 1.2.1.79
   2 H(+) + succinate(2-) + NADPH <-> 4-oxobutanoate + H2O + NADP(+)  (intracellular)
   Genes: YPN_2688 or YPN_3485

31. 2-(Nomega-L-arginino)succinate arginine-lyase (fumarate-forming), EC 4.3.2.1
   L-argininium(1+) + fumarate(2-) <-> (N(omega)-L-arginino)succinate(1-)  (intracellular)
   Genes: YPN_0044

Genes: YPN_2175, YPN_1995, YPN_3293, YPN_0354, YPN_0355, YPN_3470, YPN_3471, YPN_0003, YPN_1109, YPN_1627, YPN_2591, YPN_3439, YPN_3440, YPN_2188, YPN_1198, YPN_2567, YPN_2152, YPN_2410, YPN_3322, YPN_0044, YPN_2688, YPN_3485, YPN_3620, YPN_1294, YPN_0251, YPN_3147, YPN_2272, YPN_3975, YPN_1113, YPN_2001